1359162.3 (emmamglass/PATHGENN): Reactions with no subsystem
Organism: Anaplasma phagocytophilum str. Webster
71 reactions and 37 genes.
Gene identifiers with a prefix, such as hhy:Halhy_4875, appear to be sequence matches in KEGG and can belong to other species.

1. Cytochrome C Oxidase, EC 1.7.2.1, 1.9.3.1
   O2 + 4 H+ + 4 Cytochrome c2+ <=> 2 H2O + 4 Cytochrome c3+  (cytosol)
   Genes: hhy:Halhy_4875 or aph:APH_1085 or cof:FOZ74_09930 or aph:APH_0019 or rhj:HZY79_01585 or aph:APH_1084

2. ATP:adenylylsulfate 3'-phosphotransferase, EC 2.7.1.25
   Adenylylselenate + ATP <=> 3'-Phosphoadenylylselenate + ADP + H+  (cytosol)
   Genes: taz:TREAZ_1731 or star:G3545_22785 or ksc:CD178_02331 or myn:MyAD_03765 or trb:HB776_07385

3. Pled, EC 2.7.7.65
   2 GTP <=> cdiGMP + 2 PPi + 2 H+  (cytosol)
   Genes: aph:APH_0551 or pht:BLM14_10260

4. Protein N6 Octanoyl Lysine Sulfur Sulfurtransferase
   2 S + Protein N6-(octanoyl)lysine + S-Adenosyl-L-methionine <=> L-Methionine + 5'-Deoxyadenosine + Protein N6-(lipoyl)lysine + H+  (cytosol)
   Genes: aph:APH_0367

5. Protein biosynthesis
   0.25 L-Arginine + 0.05 L-Histidine + 0.5 L-Isoleucine + 0.5 L-Lysine + 0.05 L-Tryptophan + 0.5 L-Valine + 0.5 L-Alanine + 0.5 L-Asparagine + 0.5 L-Aspartate + 0.05 L-Cysteine + 0.25 L-Glutamine + 0.5 L-Glutamate + 0.5 Glycine + 0.5 L-Leucine + 0.25 L-Methionine + 0.5 L-Phenylalanine + 0.25 L-Proline + 0.5 L-Serine + 0.5 L-Threonine + 0.25 L-Tyrosine + H2O + 20 ATP => Protein biosynthesis + 20 ADP + 20 Phosphate  (cytosol)

6. Biomass Reaction
   0.4 Protein biosynthesis + 0.15 RNA transcription + 0.05 DNA replication + 0.05 Lipid + 0.2 Cofactor Pool + 20 H2O + 20 ATP => Biomass + 20 ADP + 20 Phosphate  (cytosol)

7. (FeFe)-hydrogenase, EC 1.12.7.2, 1.12.99.-
   2 H+ + 2 Reducedferredoxin <=> H2 + 2 Oxidizedferredoxin  (cytosol)
   Genes: cpo:COPRO5265_0933 or hala:Hrd1104_02775 or atm:ANT_22050

8. [enzyme]-S-sulfanylcysteine:tRNA-uridine sulfurtransferase(ATP-hydrolysing), EC 2.8.1.4
   tRNA uridine + C15812 + ATP <=> tRNA containing s2U + C15811 + PPi + AMP  (cytosol)
   Genes: rxy:Rxyl_1354 or apha:WSQ_04170

9. Plastoquinol:oxidized-plastocyanin oxidoreductase, EC 1.10.9.1
   Plastoquinol-9 + 2 Oxidized plastocyanin <=> Plastoquinone A + 2 Reduced plastocyanin + 2 H+  (cytosol)
   Genes: pmg:P9301_04871

10. Plastoquinol:oxidized-plastocyanin oxidoreductase, EC 1.10.9.1
   Plastoquinol-1 + 2 Oxidized plastocyanin <=> Plastoquinone-1 + 2 H+ + 2 Reduced plastocyanin  (cytosol)
   Genes: pmg:P9301_04871

11. ATP:N-acetyl-D-glucosamine 1-phosphotransferase, EC 2.7.1.162
   N-Acetyl-beta-D-glucosamine + ATP <=> 2-acetamido-2-deoxy-1-O-phosphonato-alpha-D-glucopyranose + ADP + H+  (cytosol)
   Genes: lne:FZC33_22040

12. Nicotinate Nucleotide Pyrophosphate Phosphoribosyltransferase Carboxylating
   5 PRPP + 3 Quinolinate + H+ => 13 CO + 6 PPi + 3 Nicotinate ribonucleotide  (cytosol)
   Genes: aph:APH_0016

13. Dihydrolipoamide Dehydrogenase, EC 1.8.1.4
   Dihydrolipoamide + NAD <=> NADH + H+ + Lipoamide  (cytosol)
   Genes: apd:YYY_00315 or aph:APH_0393

14. PYRUVATEDECARB-RXN, EC 1.2.4.1
   Lipoamide + Pyruvate + H+ => S-Acetyldihydrolipoamide + CO2  (cytosol)
   Genes: aph:APH_0082 or apha:WSQ_06115

15. 3-Methyl-2-Oxobutanoate:Lipoamide Oxidoreductase(Decarboxylating And Acceptor-2-Methylpropanoylating), EC 1.2.4.4
   3-Methyl-2-oxobutanoate + H+ + Lipoamide => S-(2-Methylpropionyl)-dihydrolipoamide + CO2  (cytosol)
   Genes: phm:PSMK_10410

16. 2-oxoisovalerate dehydrogenase, putative / 3-methyl-2-oxobutanoate dehydrogenase, putative / branched-chain alpha-keto acid dehydrogenase E1 alpha subunit, putative, EC 1.2.4.4
   2-Oxo-3-methylvalerate + H+ + Lipoamide <=> S-(2-Methylbutanoyl)-dihydrolipoamide + CO2  (cytosol)
   Genes: phm:PSMK_10410

17. O3-Acetyl-L-serine acetate-lyase (adding hydrogen sulfide), EC 2.5.1.47, 2.5.1.49
   H2S2O3 + O-Acetyl-L-serine + trdrd <=> Acetate + Sulfite + H+ + L-Cysteine + trdox  (cytosol)
   Genes: thap:FNC98_15825

18. thiazole synthesis from xylulose
   L-Tyrosine + L-Cysteine + 1-Deoxy-D-xylulose => H2O + CO2 + NH3 + Pyruvate + 2 H+ + 4-Methyl-5--2-hydroxyethyl-thiazole + 4-Hydroxy-benzylalcohol  (cytosol)

19. Hypothetical enzyme
   H2O + Pyruvate + H+ + Glyceraldehyde3-phosphate => 1-Deoxy-D-xylulose + Phosphate + CO2  (cytosol)

20. Lumped reaction for synthesis of pime
   2 H2O + Pyruvate + Oxaloacetate + H+ => Pimelate + 3 O2  (cytosol)

21. 4-hydroxy-benzyl-alcohol dehydrogenase
   4-Hydroxy-benzylalcohol + NAD => p-Hydroxybenzaldehyde + NADH + H+  (cytosol)

22. CTP:tRNA cytidylyltransferase, EC 2.7.7.72
   tRNA with a 3' cytidine + CTP <=> tRNA with a 3' CC + PPi + H+  (cytosol)
   Genes: mes:Meso_2176

23. ATP:tRNA adenylyltransferase, EC 2.7.7.72
   tRNA with a 3' CC + ATP <=> tRNA with a 3' CCA end + PPi + H+  (cytosol)
   Genes: mes:Meso_2176

24. tRNA-guanine:queuine tRNA-ribosyltransferase, EC 2.4.2.29
   Base Q + tRNA guanine <=> tRNA queuine + Guanine  (cytosol)
   Genes: aph:APH_0314

25. 4-(phosphonooxy)threonine:NAD oxidoreductase, EC 1.1.1.262
   NAD + 4-(Phosphonooxy)-threonine => NADH + CO2 + 3-Amino-2-oxopropyl phosphate  (cytosol)
   Genes: rhj:HZY79_12550

26. Atp:L-Selenomethione S-Adenosyltransferase, EC 2.5.1.6
   Selenomethionine + H2O + ATP <=> Se-Adenosylselenomethionine + Phosphate + PPi + H+  (cytosol)
   Genes: aph:APH_0007 or aph:APH_0058

27. Aconitate Hydratase, Glyoxysome, EC 4.2.1.3
   Citrate <=> Isocitrate  (cytosol)
   Genes: aph:APH_1117

28. 3'(2'),5'-BISPHOSPHATE-NUCLEOTIDASE-RXN, EC 3.1.3.7
   Adenosine 3-5-bisphosphate + H2O => Phosphate + AMP  (cytosol)
   Genes: dal:Dalk_2742

29. 1.3.1.10-RXN, EC 1.3.1.104, 1.3.1.39
   Acyl-[acyl-carrier protein] + NADP <=> trans-2,3-Dehydroacyl-[acyl-carrier protein] + NADPH + H+  (cytosol)
   Genes: aph:APH_0473

30. Monocarboxylic acid amide amidohydrolase, EC 3.5.1.4
   Monocarboxylic acid amide + H2O <=> Carboxylic acid + NH3  (cytosol)
   Genes: lagg:B0E33_10030

31. 4-amino-2-methyl-5-phosphomethylpyrimidine synthetase
   H2O + AIR => 2 Formate + 4 H+ + 4-Amino-5-phosphomethyl-2-methylpyrimidine  (cytosol)

32. L-Aspartate:ammonia ligase (ADP-forming), EC 6.3.1.4
   ATP + NH3 + L-Aspartate => L-Asparagine + ADP + Phosphate + H+  (cytosol)

33. rxn00574
   H2O + Nitrite => Nitrate + 3 H+  (cytosol)

34. RNA transcription
   0.5 CTP + 0.5 UTP + 2 ATP + 0.5 GTP + H2O => RNA transcription + 2 ADP + 2 Phosphate + PPi  (cytosol)

35. Hydrogen selenide:NADP+ oxidoreductase, EC 1.8.1.2
   3 H2O + 3 NADPH + Selenide => 3 NADP + 10 H+ + Selenite  (cytosol)

36. Hydrogen Sulfide Nadp Oxidoreductase
   3 H2O + NADP + H2S => NADPH + 5 H+ + Sulfite  (cytosol)

37. Cofactor Pool
   0.005 Folate + 0.005 Nicotinamide + 0.005 Na+ + 0.005 Ca2+ + 0.005 K+ + 0.005 BIOT + 0.005 PAN + 0.005 Pyridoxol + 0.005 ABEE + 0.005 Riboflavin + 0.005 Thiamin + 0.005 Co2+ + 0.005 Mn2+ + 0.005 Mg + 0.005 Fe2+ + 0.005 Cl- + 0.005 Acetyl-CoA + 0.0005 CoA + 0.0005 FAD + 0.005 NAD + 0.005 NADH + 0.005 NADP + 0.005 NADPH + 0.005 ATP + 0.005 ADP + 0.5 Phosphate + 0.005 PPi + 0.005 GTP + 0.005 GDP => Cofactor Pool  (cytosol)

38. glycerol-3-phosphate acyltransferase (C14:0), EC 2.3.1.15
   Glycerol-3-phosphate + Myristoyl-ACP => ACP + 1-tetradecanoyl-sn-glycerol 3-phosphate  (cytosol)

39. 1-tetradecanoyl-sn-glycerol 3-phosphate O-acyltransferase (n-C14:0), EC 2.3.1.51
   1-tetradecanoyl-sn-glycerol 3-phosphate + H+ + Myristoyl-ACP => 1,2-ditetradecanoyl-sn-glycerol 3-phosphate + ACP  (cytosol)

40. Phosphatidate phosphatase (n-C14:0), EC 3.1.3.4
   1,2-ditetradecanoyl-sn-glycerol 3-phosphate + H2O => 1,2-Diacyl-sn-glycerol ditetradecanoyl + Phosphate + H+  (cytosol)

41. myristoyl-UDP-glucosyltransferase (monoglucosyl)
   UDP-glucose + 1,2-Diacyl-sn-glycerol ditetradecanoyl => UDP + Monoglucosyl-1,2 dimyristoylglycerol  (cytosol)

42. myristoyl-UDP-glucosyltransferase (diglucosyl)
   UDP-glucose + Monoglucosyl-1,2 dimyristoylglycerol => Diglucosyl-1,2 dimyristoylglycerol + UDP  (cytosol)

43. Lipid composition
   0.005 Phosphatidylglycerophosphate dihexadecanoyl + 0.005 Phosphatidylglycerophosphate ditetradecanoyl + 0.005 Phosphatidylglycerol dioctadecanoyl + 0.005 Diglucosyl-1,2 dipalmitoylglycerol + 0.005 Diglucosyl-1,2 dimyristoylglycerol + 0.005 Monoglucosyl-1,2 dipalmitoylglycerol + 0.005 Monoglucosyl-1,2 dimyristoylglycerol => Lipid  (cytosol)

44. CDP-diacylglycerol synthetase (n-C14:0), EC 2.7.7.41
   CTP + 1,2-ditetradecanoyl-sn-glycerol 3-phosphate => PPi + H+ + CDP-1,2-ditetradecanoylglycerol  (cytosol)

45. Phosphatidylglycerol synthase (n-C14:0), EC 2.7.8.5
   CDP-1,2-ditetradecanoylglycerol + Glycerol-3-phosphate => Phosphatidylglycerophosphate ditetradecanoyl + CMP  (cytosol)

46. sn-Glycerol-3-phosphate:D-glucose 6-phosphotransferase, EC 2.7.1.142
   D-Glucose + Glycerol-3-phosphate => D-glucose-6-phosphate + Glycerol  (cytosol)

47. fatty-acyl-CoA synthase (n-C18:0CoA)
   Palmitoyl-CoA + 2 NADPH + 3 H+ + Malonyl-CoA => H2O + 2 NADP + CoA + CO2 + strcoa  (cytosol)

48. Succinate dehydrogenase (ubiquinone), EC 1.3.5.1
   Succinate => 2 H+ + Fumarate  (cytosol)

49. Glycerol-3-Phosphate: Acyl-Coa Acyltransferase (16:0), EC 2.3.1.15
   H+ + Glycerol-3-phosphate + Palmitoyl-CoA => 1-hexadecanoyl-sn-glycerol 3-phosphate + CoA  (cytosol)

50. palmitoyl-1-acylglycerol-3-phosphate O-acyltransferase, EC 2.3.1.51
   Palmitoyl-CoA + 1-hexadecanoyl-sn-glycerol 3-phosphate => CoA + 1,2-dihexadecanoyl-sn-glycerol 3-phosphate  (cytosol)

51. CDP-diacylglycerol synthetase (n-C16:0), EC 2.7.7.41
   1,2-dihexadecanoyl-sn-glycerol 3-phosphate + CTP => CDP-1,2-dihexadecanoylglycerol + PPi + H+  (cytosol)

52. Phosphatidylglycerol synthase (n-C16:0), EC 2.7.8.5
   Glycerol-3-phosphate + CDP-1,2-dihexadecanoylglycerol => CMP + Phosphatidylglycerophosphate dihexadecanoyl  (cytosol)

53. Phosphatidate phosphatase (n-C16:0), EC 3.1.3.4
   H2O + 1,2-dihexadecanoyl-sn-glycerol 3-phosphate => 1,2-Diacyl-sn-glycerol dihexadecanoyl + Phosphate + H+  (cytosol)

54. palmitoyl-UDP-glucosyltransferase (monoglucosyl)
   UDP-glucose + 1,2-Diacyl-sn-glycerol dihexadecanoyl => UDP + Monoglucosyl-1,2 dipalmitoylglycerol  (cytosol)

55. palmitoyl-UDP-glucosyltransferase (diglucosyl)
   Monoglucosyl-1,2 dipalmitoylglycerol + UDP-glucose => Diglucosyl-1,2 dipalmitoylglycerol + UDP  (cytosol)

56. FA_Synth
   H2O + 7 ATP + 14 NADPH + 8 Acetyl-CoA + 6 H+ => Palmitate + 14 NADP + 7 ADP + 7 Phosphate + 8 CoA  (cytosol)

57. R08548, EC 3.1.3.-, 3.1.3.68
   H2O + D-fructose-1-phosphate => keto-D-fructose + Phosphate  (cytosol)

58. Sulfite Oxidase, EC 1.8.3.1
   Sulfate + H+ => 0.5 O2 + Sulfite  (cytosol)

59. ribose 5-phosphate phosphatase
   H2O + alpha-D-Ribose 5-phosphate => D-Ribose + Phosphate  (cytosol)

60. nicotinamide riboside kinase
   ATP + D-Ribose + Nicotinamide => H2O + ADP + Nicotinamide ribonucleotide  (cytosol)

61. DNA replication
   dATP + 0.5 dCTP + TTP + 0.5 dGTP + 4 ATP + H2O => DNA replication + 4 ADP + 4 Phosphate + PPi  (cytosol)

62. RXN0-902
   H2O + HYXN => 2 H+ + XAN  (cytosol)

63. Methenyltetrahydrofolate cyclohydrolase, EC 3.5.4.9
   H2O + 5-Methyltetrahydrofolate => 4 H+ + 10-Formyltetrahydrofolate  (cytosol)

64. 5-Formyltetrahydrofolate:10-Formyltetrahydrofolate isomerase
   ADP + Phosphate + H+ + 10-Formyltetrahydrofolate => 5-Formyltetrahydrofolate + H2O + ATP  (cytosol)

65. phosphoribosylaminoimidazole carboxylase (ATP-dependent)
   H2O + ATP + CO2 + AIR => ADP + Phosphate + 2 H+ + 5'-Phosphoribosyl-4-carboxy-5-aminoimidazole  (cytosol)

66. Phosphatidylglycerol synthase (n-C18:0), EC 2.7.8.5
   Glycerol-3-phosphate + CDP-1,2-dioctadecanoylglycerol => CMP + Phosphatidylglycerophosphate dioctadecanoyl  (cytosol)

67. phosphatidylglycerol phosphate phosphatase (n-C18:0), EC 3.1.3.27
   Phosphatidylglycerophosphate dioctadecanoyl + H2O => Phosphatidylglycerol dioctadecanoyl + Phosphate + H+  (cytosol)

68. rxn41564_c
   Phosphate + Phosphoenolpyruvate + H+ => PPi + Pyruvate  (cytosol)

69. Nucleoside-Triphosphate Diphosphatase, EC 3.6.1.19
   H2O + dGTP => PPi + AMP + 2 H+  (cytosol)

70. RXN-9771
   H2O + Iminoaspartate => NH3 + Oxaloacetate  (cytosol)

71. Oxidative Phosphorylation
   NADH + 0.5 O2 + ADP + Phosphate + 2 H+ => 2 H2O + ATP + NAD  (cytosol)